795 (SBRG/Pseudomonas_putida_GEMs): tRNA charging
Organism: an organism or community that the file does not name
21 reactions and 22 genes.
The model file names no subsystems; reactions are grouped by the subsystem or pathway that their identifiers have in BiGG, VMH, KEGG or MetaCyc, so a group may be only a fragment of its pathway.

- L-Alanine + ATP + TRNA(Ala) -> L-Alanyl-tRNA(Ala) + AMP + Diphosphate in the cytosol. Alanyl tRNA synthetase (EC 6.1.1.7), encoded by PP_4474.
- L-Arginine + ATP + TRNA(Arg) -> AMP + L-Arginyl-tRNA(Arg) + Diphosphate in the cytosol. Arginyl tRNA synthetase (EC 6.1.1.19), encoded by PP_5089.
- L-Aspartate + ATP + TRNA(Asp) -> AMP + L-Aspartyl-tRNA(Asp) + Diphosphate in the cytosol. Aspartyl tRNA synthetase (EC 6.1.1.12), encoded by PP_1213.
- ATP + L-Cysteine + TRNA(Cys) -> AMP + L-Cysteinyl-tRNA(Cys) + Diphosphate in the cytosol. Cysteinyl tRNA synthetase (EC 6.1.1.16), encoded by PP_2905.
- ATP + L-Glutamine + TRNA(Gln) -> AMP + L-Glutaminyl-tRNA(Gln) + Diphosphate in the cytosol. Glutaminyl tRNA synthetase (EC 6.1.1.18), encoded by PP_2904.
- ATP + Glycine + TRNA(Gly) -> AMP + Glycyl-tRNA(Gly) + Diphosphate in the cytosol. Glycyl tRNA synthetase (EC 6.1.1.14), encoded by PP_0060 and PP_0061.
- ATP + L-Histidine + TRNA(His) -> AMP + L-Histidyl-tRNA(His) + Diphosphate in the cytosol. Histidyl tRNA synthetase (EC 6.1.1.21), encoded by PP_0854.
- ATP + L-Isoleucine + TRNA(Ile) -> AMP + L-Isoleucyl-tRNA(Ile) + Diphosphate in the cytosol. Isoleucyl tRNA synthetase (EC 6.1.1.5), encoded by PP_0603.
- ATP + L-Leucine + TRNA(Leu) -> AMP + L-Leucyl-tRNA(Leu) + Diphosphate in the cytosol. Leucyl tRNA synthetase (EC 6.1.1.4), encoded by PP_4794.
- ATP + L-Lysine + TRNA(Lys) -> AMP + L-Lysine-tRNA (Lys) + Diphosphate in the cytosol. Lysyl tRNA synthetase (EC 6.1.1.6), encoded by PP_1496.
- ATP + L-Methionine + TRNA(Met) -> AMP + L-Methionyl-tRNA (Met) + Diphosphate in the cytosol. Methionyl tRNA synthetase (EC 6.1.1.10), encoded by PP_1097.
- 10-Formyltetrahydrofolate + L-Methionyl-tRNA (Met) -> N-Formylmethionyl-tRNA + H+ + 5,6,7,8-Tetrahydrofolate in the cytosol. Methionyl tRNA formyltransferase (EC 2.1.2.9), encoded by PP_0067.
- ATP + L-Phenylalanine + TRNA(Phe) -> AMP + L-Phenylalanyl-tRNA(Phe) + Diphosphate in the cytosol. Phenylalanyl tRNA synthetase (EC 6.1.1.20), encoded by PP_2469 and PP_2470.
- ATP + L-Proline + TRNA(Pro) -> AMP + Diphosphate + L-Prolyl-tRNA(Pro) in the cytosol. Prolyl tRNA synthetase (EC 6.1.1.15), encoded by PP_1205.
- ATP + L-Serine + TRNA(Ser) -> AMP + Diphosphate + L-Seryl-tRNA(Ser) in the cytosol. Seryl tRNA synthetase (EC 6.1.1.11), encoded by PP_4000.
- ATP + L-Serine + TRNA(SeCys) -> AMP + Diphosphate + L-Seryl-tRNA(Sec) in the cytosol. Seryl tRNA synthetase selenocystein (EC 6.1.1.11), encoded by PP_4000.
- Selenophosphate + L-Seryl-tRNA(Sec) -> H+ + Phosphate + L-Selenocysteinyl-tRNA(Sec) in the cytosol. selenocysteine synthase (EC 2.9.1.1), encoded by selA [PP_0493].
- ATP + L-Threonine + TRNA(Thr) -> AMP + Diphosphate + L-Threonyl-tRNA(Thr) in the cytosol. Threonyl tRNA synthetase (EC 6.1.1.3), encoded by PP_2465.
- ATP + TRNA(Trp) + L-Tryptophan -> AMP + Diphosphate + L-Tryptophanyl-tRNA(Trp) in the cytosol. Tryptophanyl tRNA synthetase (EC 6.1.1.2), encoded by PP_1311.
- ATP + TRNA(Tyr) + L-Tyrosine -> AMP + Diphosphate + L-Tyrosyl-tRNA(Tyr) in the cytosol. tyrosyl tRNA synthetase (EC 6.1.1.1), encoded by PP_0436.
- ATP + TRNA(Val) + L-Valine -> AMP + Diphosphate + L-Valyl-tRNA(Val) in the cytosol. Valyl tRNA synthetase (EC 6.1.1.9), encoded by PP_0977.

Genes: PP_4474, PP_5089, PP_1213, PP_2905, PP_0067, PP_2904, PP_0060, PP_0061, PP_0854, PP_0603, PP_4794, PP_1496, PP_1097, PP_2469, PP_2470, PP_1205, selA, PP_4000, PP_2465, PP_1311, PP_0436, PP_0977